A KEGG organism pathway
Organism: Thermococcus peptonophilus (Prokaryotes > Archaea > Methanobacteriota > Thermococcus)
The steps and any description are KEGG's general ones. This genome's genes are matched to them by orthology.
Only part of this genome's gene assignments is listed here.

Reaction sequence 1
1) alpha-D-Glucose => alpha-D-Glucose 6-phosphate. alpha-D-Glucose + ADP <=> alpha-D-Glucose 6-phosphate + AMP (R09085, EC 2.7.1.147). Catalysed by ADP-dependent phosphofructokinase/glucokinase: A0127_02440, A0127_09685.
2) alpha-D-Glucose 6-phosphate <=> D-Fructose 6-phosphate (R13199, EC 5.3.1.9). Catalysed by glucose-6-phosphate isomerase, archaeal: A0127_09680.
3) D-Fructose 6-phosphate => D-Fructose 1,6-bisphosphate. ADP + D-Fructose 6-phosphate <=> AMP + D-Fructose 1,6-bisphosphate (R05805, EC 2.7.1.146). Catalysed by ADP-dependent phosphofructokinase/glucokinase: A0127_02440, A0127_09685.
4) D-Fructose 1,6-bisphosphate <=> Glycerone phosphate + D-Glyceraldehyde 3-phosphate (R01068, EC 4.1.2.13). Catalysed by fructose 1,6-bisphosphate aldolase/phosphatase: A0127_04730; fructose-bisphosphate aldolase, class I: A0127_00175.
5) Glycerone phosphate <=> D-Glyceraldehyde 3-phosphate. D-Glyceraldehyde 3-phosphate <=> Glycerone phosphate (R01015, EC 5.3.1.1). Catalysed by triosephosphate isomerase (TIM): A0127_05580.
6) D-Glyceraldehyde 3-phosphate <=> 3-Phospho-D-glyceroyl phosphate. D-Glyceraldehyde 3-phosphate + Orthophosphate + NAD+ <=> 3-Phospho-D-glyceroyl phosphate + NADH + H+ (R01061, EC 1.2.1.59). Catalysed by glyceraldehyde-3-phosphate dehydrogenase (NAD(P)+) (phosphorylating): A0127_01245. Alternatively: D-Glyceraldehyde 3-phosphate + Orthophosphate + NADP+ <=> 3-Phospho-D-glyceroyl phosphate + NADPH + H+ (R01063, EC 1.2.1.59). Catalysed by glyceraldehyde-3-phosphate dehydrogenase (NAD(P)+) (phosphorylating): A0127_01245.
7) 3-Phospho-D-glyceroyl phosphate <=> 3-Phospho-D-glycerate. ATP + 3-Phospho-D-glycerate <=> ADP + 3-Phospho-D-glyceroyl phosphate (R01512, EC 2.7.2.3). Catalysed by phosphoglycerate kinase: A0127_09200.
  Alternative to steps 6-7: D-Glyceraldehyde 3-phosphate => 3-Phospho-D-glycerate. D-Glyceraldehyde 3-phosphate + H2O + 2 Oxidized ferredoxin <=> 3-Phospho-D-glycerate + 2 H+ + 2 Reduced ferredoxin (R07159, EC 1.2.7.6). Catalysed by glyceraldehyde-3-phosphate dehydrogenase (ferredoxin): A0127_04735.
8) 3-Phospho-D-glycerate <=> 2-Phospho-D-glycerate. 2-Phospho-D-glycerate <=> 3-Phospho-D-glycerate (R01518, EC 5.4.2.12). Catalysed by 2,3-bisphosphoglycerate-independent phosphoglycerate mutase: A0127_00820.
9) 2-Phospho-D-glycerate <=> Phosphoenolpyruvate. 2-Phospho-D-glycerate <=> Phosphoenolpyruvate + H2O (R00658, EC 4.2.1.11). Catalysed by enolase 1/2/3: eno (A0127_05420), A0127_07705.
10) Phosphoenolpyruvate => Pyruvate. ATP + Pyruvate <=> ADP + Phosphoenolpyruvate (R00200, EC 2.7.1.40). Catalysed by pyruvate kinase: A0127_01775.

Reaction sequence 2
1) D-Fructose 6-phosphate <=> D-arabino-Hex-3-ulose 6-phosphate. D-arabino-Hex-3-ulose 6-phosphate <=> D-Fructose 6-phosphate (R05339, EC 5.3.1.27). Catalysed by 3-hexulose-6-phosphate synthase / 6-phospho-3-hexuloisomerase: A0127_02350.
2) D-arabino-Hex-3-ulose 6-phosphate <=> D-Ribulose 5-phosphate. D-Ribulose 5-phosphate + Formaldehyde <=> D-arabino-Hex-3-ulose 6-phosphate (R05338, EC 4.1.2.43). Catalysed by 3-hexulose-6-phosphate synthase / 6-phospho-3-hexuloisomerase: A0127_02350.
3) D-Ribulose 5-phosphate <=> D-Ribose 5-phosphate. D-Ribose 5-phosphate <=> D-Ribulose 5-phosphate (R01056, EC 5.3.1.6). Catalysed by ribose 5-phosphate isomerase A: A0127_07990.

Reaction sequence 3 (genes listed for only part of it)
1) Glycine + Lipoylprotein <=> [Protein]-S8-aminomethyldihydrolipoyllysine + CO2 (R03425, EC 1.4.4.2). Catalysed by glycine cleavage system P protein (glycine dehydrogenase) subunit 1: A0127_08225; glycine cleavage system P protein (glycine dehydrogenase) subunit 2: A0127_08230.
2) [Protein]-S8-aminomethyldihydrolipoyllysine + Tetrahydrofolate <=> Dihydrolipoylprotein + 5,10-Methylenetetrahydrofolate + Ammonia (R04125, EC 2.1.2.10). Catalysed by glycine cleavage system T protein (aminomethyltransferase): A0127_05120.
3) Dihydrolipoylprotein => Lipoylprotein. Reaction R03815.
4) From the substrate of step 2: Glycine + Tetrahydrofolate => Ammonia + 5,10-Methylenetetrahydrofolate. Glycine + Tetrahydrofolate + NAD+ <=> 5,10-Methylenetetrahydrofolate + Ammonia + CO2 + NADH + H+ (R01221, EC 1.4.1.27). Catalysed by glycine cleavage system P protein (glycine dehydrogenase) subunit 1: A0127_08225; glycine cleavage system P protein (glycine dehydrogenase) subunit 2: A0127_08230; glycine cleavage system T protein (aminomethyltransferase): A0127_05120; glycine cleavage system H protein: A0127_03420.

Reaction sequence 4 (genes listed for only part of it)
1) 3-Phospho-D-glycerate => 3-Phosphonooxypyruvate. 3-Phospho-D-glycerate + NAD+ <=> 3-Phosphonooxypyruvate + NADH + H+ (R01513, EC 1.1.1.95). Catalysed by D-3-phosphoglycerate dehydrogenase / 2-oxoglutarate reductase: A0127_04900.
2) 3-Phosphonooxypyruvate => O-Phospho-L-serine. Reaction R04173.
3) O-Phospho-L-serine => L-Serine. O-Phospho-L-serine + H2O <=> L-Serine + Orthophosphate (R00582, EC 3.1.3.3). Catalysed by phosphoserine phosphatase: A0127_03625.

Reaction sequence 5 (genes listed for only part of it)
1) Propanoyl-CoA => (S)-Methylmalonyl-CoA. Reaction R01859.
2) (S)-Methylmalonyl-CoA => (R)-Methylmalonyl-CoA. (R)-Methylmalonyl-CoA <=> (S)-Methylmalonyl-CoA (R02765, EC 5.1.99.1). Catalysed by methylmalonyl-CoA/ethylmalonyl-CoA epimerase: A0127_02640.
3) (R)-Methylmalonyl-CoA <=> Succinyl-CoA (R00833, EC 5.4.99.2). Catalysed by methylmalonyl-CoA mutase, N-terminal domain: A0127_09185; methylmalonyl-CoA mutase, C-terminal domain: A0127_02650.

Further reactions
  Acetoacetyl-CoA <=> Acetyl-CoA. 2 Acetyl-CoA <=> CoA + Acetoacetyl-CoA (R00238, EC 2.3.1.9). Catalysed by acetyl-CoA C-acetyltransferase: A0127_03090.
  Acetyl-CoA <=> Pyruvate. 2 Reduced ferredoxin + Acetyl-CoA + CO2 + 2 H+ <=> 2 Oxidized ferredoxin + Pyruvate + CoA (R01196, EC 1.2.7.1, 1.2.7.11). Catalysed by pyruvate ferredoxin oxidoreductase alpha subunit: porA (A0127_05020); pyruvate ferredoxin oxidoreductase beta subunit: A0127_05025; pyruvate ferredoxin oxidoreductase delta subunit: porD (A0127_05015); 2-oxoglutarate/2-oxoacid ferredoxin oxidoreductase subunit alpha: A0127_00995, A0127_09265, A0127_09280; 2-oxoglutarate/2-oxoacid ferredoxin oxidoreductase subunit beta: A0127_01000, A0127_09270, A0127_09285; 2-oxoisovalerate/pyruvate ferredoxin oxidoreductase gamma subunit: A0127_04995.
  Pyruvate => Phosphoenolpyruvate. ATP + Pyruvate + H2O <=> AMP + Phosphoenolpyruvate + Orthophosphate (R00199, EC 2.7.9.2). Catalysed by pyruvate, water dikinase: A0127_08315.
  (2S)-Ethylmalonyl-CoA <=> (2R)-Ethylmalonyl-CoA (R09979, EC 5.1.99.1). Catalysed by methylmalonyl-CoA/ethylmalonyl-CoA epimerase: A0127_02640.
  CO2 + D-Ribulose 1,5-bisphosphate => 3-Phospho-D-glycerate. D-Ribulose 1,5-bisphosphate + CO2 + H2O <=> 2 3-Phospho-D-glycerate (R00024, EC 4.1.1.39). Catalysed by ribulose-bisphosphate carboxylase large chain: A0127_03925.
  D-Fructose 1,6-bisphosphate => D-Fructose 6-phosphate. D-Fructose 1,6-bisphosphate + H2O <=> D-Fructose 6-phosphate + Orthophosphate (R00762, EC 3.1.3.11). Catalysed by fructose 1,6-bisphosphate aldolase/phosphatase: A0127_04730.
  D-Erythrose 4-phosphate + Glycerone phosphate => Sedoheptulose 1,7-bisphosphate. Sedoheptulose 1,7-bisphosphate <=> Glycerone phosphate + D-Erythrose 4-phosphate (R01829, EC 4.1.2.13). Catalysed by fructose-bisphosphate aldolase, class I: A0127_00175.
  Pyruvate => Oxaloacetate. ATP + Pyruvate + HCO3- <=> ADP + Orthophosphate + Oxaloacetate (R00344, EC 6.4.1.1). Catalysed by pyruvate carboxylase subunit B: A0127_00170.
  Succinyl-CoA <=> 2-Oxoglutarate. 2 Reduced ferredoxin + Succinyl-CoA + CO2 + 2 H+ <=> 2 Oxidized ferredoxin + 2-Oxoglutarate + CoA (R01197, EC 1.2.7.11, 1.2.7.3). Catalysed by 2-oxoglutarate/2-oxoacid ferredoxin oxidoreductase subunit alpha: A0127_00995, A0127_09265, A0127_09280; 2-oxoglutarate/2-oxoacid ferredoxin oxidoreductase subunit beta: A0127_01000, A0127_09270, A0127_09285; 2-oxoglutarate ferredoxin oxidoreductase subunit delta: A0127_09260; 2-oxoglutarate ferredoxin oxidoreductase subunit gamma: A0127_09275, A0127_09290.
  D-Ribulose 1,5-bisphosphate => 2-Phosphoglycolate + 3-Phospho-D-glycerate. D-Ribulose 1,5-bisphosphate + Oxygen <=> 3-Phospho-D-glycerate + 2-Phosphoglycolate (R03140, EC 4.1.1.39). Catalysed by ribulose-bisphosphate carboxylase large chain: A0127_03925.
  Glycine => L-Serine. 5,10-Methylenetetrahydrofolate + Glycine + H2O <=> Tetrahydrofolate + L-Serine (R00945, EC 2.1.2.1). Catalysed by glycine hydroxymethyltransferase: A0127_02070.
  CO2 <=> CO. CO + H2O + 2 Oxidized ferredoxin <=> CO2 + 2 Reduced ferredoxin + 2 H+ (R07157, EC 1.2.7.4). Catalysed by anaerobic carbon-monoxide dehydrogenase iron sulfur subunit: A0127_09625.
  D-Ribose 5-phosphate <=> 5-Phospho-alpha-D-ribose 1-diphosphate. ATP + D-Ribose 5-phosphate <=> AMP + 5-Phospho-alpha-D-ribose 1-diphosphate (R01049, EC 2.7.6.1). Catalysed by ribose-phosphate pyrophosphokinase: A0127_04210.
  2-Oxoglutarate <=> L-Glutamate. L-Glutamate + NADP+ + H2O <=> 2-Oxoglutarate + Ammonia + NADPH + H+ (R00248, EC 1.4.1.3). Catalysed by glutamate dehydrogenase (NAD(P)+): A0127_07965.
  D-Glyceraldehyde => D-Glycerate. D-Glyceraldehyde + H2O + Oxidized ferredoxin <=> D-Glycerate + H+ + Reduced ferredoxin (R08571, EC 1.2.7.5). Catalysed by aldehyde:ferredoxin oxidoreductase: A0127_00835, A0127_03550, A0127_09615, A0127_09620, A0127_09655, A0127_09875.
  alpha-D-Glucose 6-phosphate <=> beta-D-Fructose 6-phosphate (R02740, EC 5.3.1.9). Catalysed by glucose-6-phosphate isomerase, archaeal: A0127_09680.
  Ammonia => Carbamoyl phosphate. ATP + Ammonia + HCO3- <=> ADP + Carbamoyl phosphate + H2O (R00150, EC 2.7.2.2). Catalysed by carbamate kinase: A0127_04745.
  Formate => CO2. Formate + NAD+ <=> H+ + CO2 + NADH (R00519, EC 1.17.1.9). Catalysed by formate dehydrogenase iron-sulfur subunit: A0127_09460.

Name of this pathway: Carbon metabolism - Thermococcus peptonophilus
KEGG pathway tpep01200
Class: Pathway map

Carbon metabolism is the most basic aspect of life. This map presents an overall view of central carbon metabolism, where the number of carbons is shown for each compound denoted by a circle, excluding a cofactor (CoA, CoM, THF, or THMPT) that is replaced by an asterisk. The map contains carbon utilization pathways of glycolysis (map00010), pentose phosphate pathway (map00030), and citrate cycle (map00020), and six known carbon fixation pathways (map00710 and map00720) as well as some pathways of methane metabolism (map00680). The six carbon fixation pathways are: (1) reductive pentose phosphate cycle (Calvin cycle) in plants and cyanobacteria that perform oxygenic photosynthesis, (2) reductive citrate cycle in photosynthetic green sulfur bacteria and some chemolithoautotrophs, (3) 3-hydroxypropionate bi-cycle in photosynthetic green nonsulfur bacteria, two variants of 4-hydroxybutyrate pathways in Crenarchaeota called (4) hydroxypropionate-hydroxybutyrate cycle and (5) dicarboxylate-hydroxybutyrate cycle, and (6) reductive acetyl-CoA pathway in methanogenic bacteria.

Modules complete in this genome
  Glycolysis, core module involving three-carbon compounds (M00002)
  PRPP biosynthesis, ribose-5P => PRPP (M00005)
  Glycolysis (Embden-Meyerhof pathway), glucose => pyruvate (M00001)
  Pentose phosphate pathway, archaea, fructose-6P => ribose-5P (M00580)
  Pyruvate oxidation, pyruvate => acetyl-CoA (M00307)
